Pentose phosphate pathway - Yersinia pestis El Dorado
KEGG pathway ypl00030
Organism: Yersinia pestis El Dorado (Prokaryotes > Bacteria > Enterobacteria > Yersinia)
Projected from a reference pathway through KEGG orthologs, so not all of it need apply to this organism.
Class: Metabolism > Carbohydrate metabolism

Pentose phosphate pathway (Pentose phosphate cycle) (module M00004, complete in this genome)
1. beta-D-Glucose 6-phosphate => D-Glucono-1,5-lactone 6-phosphate. beta-D-Glucose 6-phosphate + NADP+ <=> D-Glucono-1,5-lactone 6-phosphate + NADPH + H+ (R02736, EC 1.1.1.363, 1.1.1.49). Catalysed by glucose-6-phosphate 1-dehydrogenase: zwf (CH46_3045). Alternatively: beta-D-Glucose 6-phosphate + NAD+ <=> D-Glucono-1,5-lactone 6-phosphate + NADH + H+ (R10907, EC 1.1.1.363). Catalysed by glucose-6-phosphate 1-dehydrogenase: zwf.
2. D-Glucono-1,5-lactone 6-phosphate => 6-Phospho-D-gluconate. D-Glucono-1,5-lactone 6-phosphate + H2O <=> 6-Phospho-D-gluconate (R02035, EC 3.1.1.31). Catalysed by 6-phosphogluconolactonase: CH46_3984.
3. 6-Phospho-D-gluconate => D-Ribulose 5-phosphate. 6-Phospho-D-gluconate + NADP+ <=> D-Ribulose 5-phosphate + CO2 + NADPH + H+ (R01528, EC 1.1.1.44). Catalysed by 6-phosphogluconate dehydrogenase: gnd (CH46_3585). Alternatively: 6-Phospho-D-gluconate + NAD+ <=> D-Ribulose 5-phosphate + CO2 + NADH + H+ (R10221, EC 1.1.1.343). Catalysed by 6-phosphogluconate dehydrogenase: gnd.
4. D-Ribulose 5-phosphate <=> D-Xylulose 5-phosphate (R01529, EC 5.1.3.1). Catalysed by ribulose-phosphate 3-epimerase: rpe (CH46_761).
5. From the product of step 3: D-Ribulose 5-phosphate <=> D-Ribose 5-phosphate. D-Ribose 5-phosphate <=> D-Ribulose 5-phosphate (R01056, EC 5.3.1.6). Catalysed by ribose 5-phosphate isomerase A: rpiA (CH46_3), rpiA (CH46_3837); ribose 5-phosphate isomerase B: rpiB (CH46_1742).
6. D-Ribose 5-phosphate + D-Xylulose 5-phosphate <=> Sedoheptulose 7-phosphate + D-Glyceraldehyde 3-phosphate. Sedoheptulose 7-phosphate + D-Glyceraldehyde 3-phosphate <=> D-Ribose 5-phosphate + D-Xylulose 5-phosphate (R01641, EC 2.2.1.1). Catalysed by transketolase: CH46_1781, CH46_1782, tkt (CH46_4221).
7. Sedoheptulose 7-phosphate + D-Glyceraldehyde 3-phosphate <=> D-Erythrose 4-phosphate + D-Fructose 6-phosphate (R08575, EC 2.2.1.2). Catalysed by transaldolase: tal (CH46_449).
8. D-Erythrose 4-phosphate + D-Xylulose 5-phosphate <=> D-Fructose 6-phosphate + D-Glyceraldehyde 3-phosphate. D-Fructose 6-phosphate + D-Glyceraldehyde 3-phosphate <=> D-Erythrose 4-phosphate + D-Xylulose 5-phosphate (R01067, EC 2.2.1.1). Catalysed by transketolase: CH46_1781, CH46_1782, tkt.
9. D-Fructose 6-phosphate <=> alpha-D-Glucose 6-phosphate. alpha-D-Glucose 6-phosphate <=> D-Fructose 6-phosphate (R13199, EC 5.3.1.9). Catalysed by glucose-6-phosphate isomerase: pgi (CH46_1369).
10. alpha-D-Glucose 6-phosphate <=> beta-D-Glucose 6-phosphate (R02739, EC 5.3.1.9). Catalysed by glucose-6-phosphate isomerase: pgi.

Entner-Doudoroff pathway, glucose-6P => glyceraldehyde-3P + pyruvate (module M00008, complete in this genome)
1. beta-D-Glucose 6-phosphate => D-Glucono-1,5-lactone 6-phosphate. Reaction R02736 (zwf), as in step 1 of module M00004.
2. D-Glucono-1,5-lactone 6-phosphate => 6-Phospho-D-gluconate. Reaction R02035 (CH46_3984), as in step 2 of module M00004.
3. 6-Phospho-D-gluconate => 2-Dehydro-3-deoxy-6-phospho-D-gluconate. 6-Phospho-D-gluconate <=> 2-Dehydro-3-deoxy-6-phospho-D-gluconate + H2O (R02036, EC 4.2.1.12). Catalysed by phosphogluconate dehydratase: edd (CH46_2581).
4. 2-Dehydro-3-deoxy-6-phospho-D-gluconate <=> D-Glyceraldehyde 3-phosphate + Pyruvate (R05605, EC 4.1.2.14). Catalysed by 2-dehydro-3-deoxyphosphogluconate aldolase / (4S)-4-hydroxy-2-oxoglutarate aldolase: eda (CH46_3043).

Formaldehyde assimilation, ribulose monophosphate pathway (module M00345, partly present)
1. D-Ribulose 5-phosphate + Formaldehyde <=> D-arabino-Hex-3-ulose 6-phosphate. Reaction R05338. No gene is listed for this step.
2. D-arabino-Hex-3-ulose 6-phosphate <=> D-Fructose 6-phosphate. Reaction R05339. No gene is listed for this step.
3. D-Fructose 6-phosphate => D-Fructose 1,6-bisphosphate. ATP + D-Fructose 6-phosphate <=> ADP + D-Fructose 1,6-bisphosphate (R00756, EC 2.7.1.11). Catalysed by 6-phosphofructokinase 1: pfkA (CH46_837).
4. D-Fructose 1,6-bisphosphate <=> D-Glyceraldehyde 3-phosphate. D-Fructose 1,6-bisphosphate <=> Glycerone phosphate + D-Glyceraldehyde 3-phosphate (R01068, EC 4.1.2.13). Catalysed by fructose-bisphosphate aldolase, class II: CH46_1096, fbaA (CH46_4227).

Further reactions
  D-Ribose 5-phosphate <=> 5-Phospho-alpha-D-ribose 1-diphosphate. ATP + D-Ribose 5-phosphate <=> AMP + 5-Phospho-alpha-D-ribose 1-diphosphate (R01049, EC 2.7.6.1). Catalysed by ribose-phosphate pyrophosphokinase: prs (CH46_3099).
  2-Dehydro-3-deoxy-D-gluconate => 2-Dehydro-3-deoxy-6-phospho-D-gluconate. ATP + 2-Dehydro-3-deoxy-D-gluconate <=> ADP + 2-Dehydro-3-deoxy-6-phospho-D-gluconate (R01541, EC 2.7.1.45). Catalysed by 2-dehydro-3-deoxygluconokinase: CH46_1067.
  D-Fructose 1,6-bisphosphate => D-Fructose 6-phosphate. D-Fructose 1,6-bisphosphate + H2O <=> D-Fructose 6-phosphate + Orthophosphate (R00762, EC 3.1.3.11). Catalysed by fructose-1,6-bisphosphatase II: glpX (CH46_825); fructose-1,6-bisphosphatase I: CH46_1568.
  alpha-D-Glucose 6-phosphate <=> beta-D-Fructose 6-phosphate (R02740, EC 5.3.1.9). Catalysed by glucose-6-phosphate isomerase: pgi.
  D-Gluconic acid => 6-Phospho-D-gluconate. ATP + D-Gluconic acid <=> ADP + 6-Phospho-D-gluconate (R01737, EC 2.7.1.12). Catalysed by gluconokinase: CH46_1103, CH46_2574.
  D-Gluconic acid <=> 2-Keto-D-gluconic acid. D-Gluconic acid + NADP+ <=> 2-Keto-D-gluconic acid + NADPH + H+ (R01739, EC 1.1.1.215). Catalysed by glyoxylate/hydroxypyruvate/2-ketogluconate reductase: CH46_972.
  D-Ribose <=> D-Ribose 5-phosphate. ATP + D-Ribose <=> ADP + D-Ribose 5-phosphate (R01051, EC 2.7.1.15). Catalysed by ribokinase: CH46_1416, rbsK (CH46_910).
  alpha-D-Ribose 1-phosphate <=> D-Ribose 5-phosphate (R01057, EC 5.4.2.2, 5.4.2.7). Catalysed by phosphoglucomutase: pgm (CH46_2423); phosphopentomutase: deoB (CH46_476).
  2-Deoxy-D-ribose 1-phosphate <=> 2-Deoxy-D-ribose 5-phosphate (R02749, EC 5.4.2.7). Catalysed by phosphopentomutase: deoB.
  2-Deoxy-D-ribose 5-phosphate <=> D-Glyceraldehyde 3-phosphate. 2-Deoxy-D-ribose 5-phosphate <=> D-Glyceraldehyde 3-phosphate + Acetaldehyde (R01066, EC 4.1.2.4). Catalysed by deoxyribose-phosphate aldolase: deoC (CH46_1417), deoC (CH46_3806), deoC (CH46_479).
  Deoxyribose <=> 2-Deoxy-D-ribose 5-phosphate. 2-Deoxy-D-ribose 5-phosphate + ADP <=> Deoxyribose + ATP (R02750, EC 2.7.1.15). Catalysed by ribokinase: CH46_1416, rbsK.
  D-Ribose 1,5-bisphosphate => 5-Phospho-alpha-D-ribose 1-diphosphate. D-Ribose 1,5-bisphosphate + ATP <=> 5-Phospho-alpha-D-ribose 1-diphosphate + ADP (R06836, EC 2.7.4.23). Catalysed by ribose 1,5-bisphosphokinase: phnN (CH46_1625).

Modules complete in this genome
  Glucuronate degradation, glucuronate => pyruvate + glyceraldehyde-3P (M00061)
  Pentose phosphate pathway (Pentose phosphate cycle) (M00004)
  PRPP biosynthesis, ribose-5P => PRPP (M00005)
  Pentose phosphate pathway, oxidative phase, glucose-6P => ribulose-5P (M00006)
  Pentose phosphate pathway, non-oxidative phase, fructose-6P => ribose-5P (M00007)
  Entner-Doudoroff pathway, glucose-6P => glyceraldehyde-3P + pyruvate (M00008)
  Galacturonate degradation, bacteria, galacturonate => pyruvate + glyceraldehyde-3P (M00631)
